# De Novo Triacylglycerol Biosynthesis TG(20:0/a-15:0/i-13:0) (SMP0033972, PW034874)

Organism: Homo sapiens
Category: Metabolite Pathway / Metabolic

## Reactions and transport
1. NADH + Dihydroxyacetone phosphate + Hydrogen Ion => NAD + Glycerol 3-phosphate; enzyme: Glycerol-3-phosphate dehydrogenase [NAD(+)], cytoplasmic (GPD1)
2. Eicosanoyl-CoA + Glycerol 3-phosphate => Coenzyme A + LPA(20:0/0:0); enzyme: Glycerol-3-phosphate acyltransferase 1, mitochondrial (GPAM)
3. LPA(20:0/0:0) + Anteisopentadecanoyl-CoA => Coenzyme A + PA(20:0/a-15:0); enzyme: 1-acyl-sn-glycerol-3-phosphate acyltransferase alpha (AGPAT1)
4. PA(20:0/a-15:0) + Water => Phosphate + DG(20:0/a-15:0/0:0); enzyme: Phosphatidate phosphatase LPIN1 (LPIN1)
5. Isotridecanoyl-CoA + DG(20:0/a-15:0/0:0) => Coenzyme A + TG(20:0/a-15:0/i-13:0); enzyme: Diacylglycerol O-acyltransferase 1 (DGAT1)

## Linked pathways
Glycolysis via Dihydroxyacetone phosphate

## Proteins
Glycerol-3-phosphate acyltransferase 1, mitochondrial (GPAM, Q9HCL2); Glycerol-3-phosphate dehydrogenase [NAD(+)], cytoplasmic (GPD1, P21695); 1-acyl-sn-glycerol-3-phosphate acyltransferase alpha (AGPAT1, Q99943); Diacylglycerol O-acyltransferase 1 (DGAT1, O75907); Phosphatidate phosphatase LPIN1 (LPIN1, Q14693)

## Metabolites
Anteisopentadecanoyl-CoA; Coenzyme A; DG(20:0/a-15:0/0:0); Dihydroxyacetone phosphate; Eicosanoyl-CoA; Glycerol 3-phosphate; Hydrogen Ion; Isotridecanoyl-CoA; LPA(20:0/0:0); NAD; NADH; PA(20:0/a-15:0); Phosphate; TG(20:0/a-15:0/i-13:0); Water

## Summary
A triglyceride (TG, triacylglycerol, TAG, or triacylglyceride) is an ester derived from glycerol and three fatty acids. Triglycerides are the main constituents of body fat in humans and other animals, as well as vegetable fat. They are also present in the blood to enable the bidirectional transference of adipose fat and blood glucose from the liver, and are a major component of human skin oils. (Wikipedia) De novo biosynthesis of triglycerides is also known as the phosphatidic acid pathway, and it is mainly associated with the liver and adipose tissue. All membrane-localized enzymes are coloured dark green in the image. First, dihydroxyacetone phosphate (or glycerone phosphate) from glycolysis is used by the cytosolic enzyme glycerol-3-phosphate dehydrogenase [NAD(+)] to synthesize sn-glycerol 3-phosphate. Second, the mitochondrial outer membrane enzyme glycerol-3-phosphate acyltransferase esterifies an acyl-group to the sn-1 position of sn-glycerol 3-phosphate to form 1-acyl-sn-glycerol 3-phosphate (lysophosphatidic acid or LPA). The next three steps are localized to the endoplasmic reticulum membrane. The enzyme 1-acyl-sn-glycerol-3-phosphate acyltransferase converts LPA into phosphatidic acid (1,2-diacyl-sn-glycerol 3-phosphate) by esterifying an acyl-group to the sn-2 position of the glycerol backbone. Next, magnesium-dependent phosphatidate phosphatase catalyzes the conversion of phosphatidic acid into diacylglycerol. Last, the enzyme diacylglycerol O-acyltransferase synthesizes triacylglycerol from diacylglycerol and a fatty acyl-CoA.

## References
PMID 18238778, PMID 21873652, PMID 16214399, PMID 8944226, PMID 24549054, PMID 7772607, PMID 14702039, PMID 17974005